One subsystem of Ustilago Maydis Genome-Scale Metabolic Model (iAMB-RWTH-Aachen/Ustilago_maydis-GEM), a genome-scale metabolic model of Mycosarcoma maydis: 4 reactions and 3 genes.

reaction | equation | compartment | EC | gene rule | PMID
phosphopantothenate-cysteine ligase | D-4'-phosphopantothenate + L-cysteine + CTP -> H+ + R-4'-phosphopantothenoyl-L-cysteine + diphosphate + CMP | cytoplasm | 6.3.2.5 | um03699 | -
N-[(R)-4'-Phosphopantothenoyl]-L-cysteine carboxy-lyase | H+ + R-4'-phosphopantothenoyl-L-cysteine -> 4'-phosphopantetheine + CO2 | cytoplasm | 4.1.1.36 | um05916 | -
ATP:pantetheine-4'-phosphate adenylyltransferase | H+ + 4'-phosphopantetheine + ATP -> 3'-dephospho-CoA + diphosphate | cytoplasm | 2.7.7.3 | - | -
ATP:dephospho-CoA 3'-phosphotransferase | 3'-dephospho-CoA + ATP -> H+ + coenzyme A + ADP | cytoplasm | 2.7.1.24 | um12289 | -

Genes: um03699, um05916, um12289

Subsystem: coenzyme A biosynthesis I (prokaryotic)